# Cardiolipin Biosynthesis CL(i-12:0/i-20:0/i-19:0/i-17:0) (SMP0053891, PW054799)

Organism: Homo sapiens
Category: Disease

## Description
Cardiolipin (CL) is an important component of the inner mitochondrial membrane where it constitutes about 20% of the total lipid composition. It is essential for the optimal function of numerous enzymes that are involved in mitochondrial energy metabolism. (Wikipedia) Cardiolipin biosynthesis occurs mainly in the mitochondria, but there also exists an alternative synthesis route for CDP-diacylglycerol that takes place in the endoplasmic reticulum. This second route may supplement this pathway. All membrane-localized enzymes are coloured dark green in the image. First, dihydroxyacetone phosphate (or glycerone phosphate) from glycolysis is used by the cytosolic enzyme glycerol-3-phosphate dehydrogenase [NAD(+)] to synthesize sn-glycerol 3-phosphate. Second, the mitochondrial outer membrane enzyme glycerol-3-phosphate acyltransferase esterifies an acyl-group to the sn-1 position of sn-glycerol 3-phosphate to form 1-acyl-sn-glycerol 3-phosphate (lysophosphatidic acid or LPA). Third, the enzyme 1-acyl-sn-glycerol-3-phosphate acyltransferase converts LPA into phosphatidic acid (PA or 1,2-diacyl-sn-glycerol 3-phosphate) by esterifying an acyl-group to the sn-2 position of the glycerol backbone. PA is then transferred to the inner mitochondrial membrane to continue cardiolipin synthesis. Fourth, magnesium-dependent phosphatidate cytidylyltransferase catalyzes the conversion of PA into CDP-diacylglycerol. Fifth, CDP-diacylglycerol--glycerol-3-phosphate 3-phosphatidyltransferase synthesizes phosphatidylglycerophosphate (PGP). Sixth, phosphatidylglycerophosphatase and protein-tyrosine phosphatase dephosphorylates PGP to form phosphatidylglycerol (PG). Last, cardiolipin synthase catalyzes the synthesis of cardiolipin by transferring a phosphatidyl group from a second CDP-diacylglycerol to PG. It requires a divalent metal cation cofactor. Newly synthesized cardiolipins undergo remodeling, a process carried out by the enzyme tafazzin. A mutated tafazzin gene disrupts this post-synthetic remodeling and causes Barth syndrome (BTHS), an X-linked human disease (PMID: 16973164). BTHS patients seem to lack acyl specificity and consequently, many potential cardiolipin species can exist (PMID: 16226238).

## Proteins
Phosphatidate cytidylyltransferase 2 (CDS2, O95674); Cardiolipin synthase (CRLS1, Q9UJA2); CDP-diacylglycerol--glycerol-3-phosphate 3-phosphatidyltransferase, mitochondrial (PGS1, Q32NB8); Glycerol-3-phosphate acyltransferase 1, mitochondrial (GPAM, Q9HCL2); Glycerol-3-phosphate dehydrogenase [NAD(+)], cytoplasmic (GPD1, P21695); Phosphatidylglycerophosphatase and protein-tyrosine phosphatase 1 (PTPMT1, Q8WUK0); 1-acyl-sn-glycerol-3-phosphate acyltransferase epsilon (AGPAT5, Q9NUQ2)

## Metabolites
CDP-DG(i-12:0/i-20:0); CDP-DG(i-19:0/i-17:0); CL(i-12:0/i-20:0/i-19:0/i-17:0); Coenzyme A; Cytidine monophosphate; Cytidine triphosphate; Dihydroxyacetone phosphate; Glycerol 3-phosphate; Hydrogen Ion; Isododecanoyl-CoA; Isoeicosanoyl-CoA; LPA(i-12:0/0:0); NAD; NADH; PA(i-12:0/i-20:0); PG(i-12:0/i-20:0); PGP(i-12:0/i-20:0); Phosphate; Pyrophosphate; Water

## Reactions
1. NADH + Dihydroxyacetone phosphate + Hydrogen Ion => NAD + Glycerol 3-phosphate; catalysed by Glycerol-3-phosphate dehydrogenase [NAD(+)], cytoplasmic (GPD1)
2. Isododecanoyl-CoA + Glycerol 3-phosphate => Coenzyme A + LPA(i-12:0/0:0); catalysed by Glycerol-3-phosphate acyltransferase 1, mitochondrial (GPAM)
3. LPA(i-12:0/0:0) + Isoeicosanoyl-CoA => Coenzyme A + PA(i-12:0/i-20:0); catalysed by 1-acyl-sn-glycerol-3-phosphate acyltransferase epsilon (AGPAT5)
4. Cytidine triphosphate + PA(i-12:0/i-20:0) => CDP-DG(i-12:0/i-20:0) + Pyrophosphate; catalysed by Phosphatidate cytidylyltransferase 2 (CDS2); EC 2.7.7.41
5. CDP-DG(i-12:0/i-20:0) + Glycerol 3-phosphate => Cytidine monophosphate + PGP(i-12:0/i-20:0); catalysed by CDP-diacylglycerol--glycerol-3-phosphate 3-phosphatidyltransferase, mitochondrial (PGS1); EC 2.7.8.5
6. Water + PGP(i-12:0/i-20:0) => Phosphate + PG(i-12:0/i-20:0); catalysed by Phosphatidylglycerophosphatase and protein-tyrosine phosphatase 1 (PTPMT1)
7. CDP-DG(i-19:0/i-17:0) + PG(i-12:0/i-20:0) => Cytidine monophosphate + CL(i-12:0/i-20:0/i-19:0/i-17:0); catalysed by Cardiolipin synthase (CRLS1)

## Linked pathways
Glycolysis via Dihydroxyacetone phosphate

## References
PMID 16678169, PMID 21173190, PMID 22409430, PMID 18238778, PMID 16460752, PMID 24549054, PMID 7772607, PMID 14702039, PMID 17974005